adenine salvage in an organism or community that the file does not name
Subsystem of TRUNC_050 (petemeng/metagenomics-best-practices), a genome-scale metabolic model of an organism or community that the file does not name. It holds 7 reactions.

- PRPP + Adenine => H+ + AMP + PPi in the cytosol. AMP:diphosphate phospho-D-ribosyltransferase (EC 2.4.2.8), no gene assigned.
- PRPP + HYXN => H+ + PPi + IMP in the cytosol. IMP:diphosphate phospho-D-ribosyltransferase (EC 2.4.2.8), no gene assigned.
- PRPP + Guanine => H+ + PPi + GMP in the cytosol. GMP:diphosphate 5-phospho-alpha-D-ribosyltransferase (EC 2.4.2.8), no gene assigned.
- PRPP + XAN => H+ + PPi + XMP in the cytosol. XMP:pyrophosphate phosphoribosyltransferase (EC 2.4.2.8), no gene assigned.
- PRPP + Mercaptopurine <=> PPi + 6-Thioinosine 5'-monophosphate in the cytosol. 6-thioinosine 5'-monophosphate:diphosphate phospho-D-ribosyltransferase (EC 2.4.2.8), no gene assigned.
- PRPP + 6-Methylmercaptopurine => PPi + 6-Methylthioinosine-5'-monophosphate in the cytosol. 6-methylthiopurine 5'-monophosphate ribonucleotide:diphosphate phospho-D-ribosyltransferase (EC 2.4.2.8), no gene assigned.
- PRPP + Thioguanine <=> PPi + 6-Thioguanosine monophosphate in the cytosol. 6-thioguanosine monophosphate:diphosphate phospho-D-ribosyltransferase (EC 2.4.2.8), no gene assigned.